# De Novo Triacylglycerol Biosynthesis TG(18:4(6Z,9Z,12Z,15Z)/16:0/20:5(5Z,8Z,11Z,14Z,17Z)) (SMP0025780, PW026655)

Organism: Homo sapiens
Category: Metabolite Pathway / Metabolic

## Summary
A triglyceride (TG, triacylglycerol, TAG, or triacylglyceride) is an ester derived from glycerol and three fatty acids. Triglycerides are the main constituents of body fat in humans and other animals, as well as vegetable fat. They are also present in the blood to enable the bidirectional transference of adipose fat and blood glucose from the liver, and are a major component of human skin oils. (Wikipedia) De novo biosynthesis of triglycerides is also known as the phosphatidic acid pathway, and it is mainly associated with the liver and adipose tissue. All membrane-localized enzymes are coloured dark green in the image. First, dihydroxyacetone phosphate (or glycerone phosphate) from glycolysis is used by the cytosolic enzyme glycerol-3-phosphate dehydrogenase [NAD(+)] to synthesize sn-glycerol 3-phosphate. Second, the mitochondrial outer membrane enzyme glycerol-3-phosphate acyltransferase esterifies an acyl-group to the sn-1 position of sn-glycerol 3-phosphate to form 1-acyl-sn-glycerol 3-phosphate (lysophosphatidic acid or LPA). The next three steps are localized to the endoplasmic reticulum membrane. The enzyme 1-acyl-sn-glycerol-3-phosphate acyltransferase converts LPA into phosphatidic acid (1,2-diacyl-sn-glycerol 3-phosphate) by esterifying an acyl-group to the sn-2 position of the glycerol backbone. Next, magnesium-dependent phosphatidate phosphatase catalyzes the conversion of phosphatidic acid into diacylglycerol. Last, the enzyme diacylglycerol O-acyltransferase synthesizes triacylglycerol from diacylglycerol and a fatty acyl-CoA.

## Proteins
Glycerol-3-phosphate acyltransferase 1, mitochondrial (GPAM, Q9HCL2); Glycerol-3-phosphate dehydrogenase [NAD(+)], cytoplasmic (GPD1, P21695); 1-acyl-sn-glycerol-3-phosphate acyltransferase alpha (AGPAT1, Q99943); Diacylglycerol O-acyltransferase 1 (DGAT1, O75907); Phosphatidate phosphatase LPIN1 (LPIN1, Q14693)

## Metabolites
Coenzyme A; DG(18:4(6Z,9Z,12Z,15Z)/16:0/0:0); Dihydroxyacetone phosphate; Eicosapentaenoyl-CoA; Glycerol 3-phosphate; Hydrogen Ion; LPA(18:4(6Z,9Z,12Z,15Z)/0:0); NAD; NADH; PA(18:4(6Z,9Z,12Z,15Z)/16:0); Palmityl-CoA; Phosphate; Stearidonoyl-CoA; TG(18:4(6Z,9Z,12Z,15Z)/16:0/20:5(5Z,8Z,11Z,14Z,17Z)); Water

## Reactions and transport
1. NADH + Dihydroxyacetone phosphate + Hydrogen Ion => NAD + Glycerol 3-phosphate; catalyst: Glycerol-3-phosphate dehydrogenase [NAD(+)], cytoplasmic (GPD1)
2. Glycerol 3-phosphate + Stearidonoyl-CoA => Coenzyme A + LPA(18:4(6Z,9Z,12Z,15Z)/0:0); catalyst: Glycerol-3-phosphate acyltransferase 1, mitochondrial (GPAM)
3. Palmityl-CoA + LPA(18:4(6Z,9Z,12Z,15Z)/0:0) => Coenzyme A + PA(18:4(6Z,9Z,12Z,15Z)/16:0); catalyst: 1-acyl-sn-glycerol-3-phosphate acyltransferase alpha (AGPAT1)
4. Water + PA(18:4(6Z,9Z,12Z,15Z)/16:0) => DG(18:4(6Z,9Z,12Z,15Z)/16:0/0:0) + Phosphate; catalyst: Phosphatidate phosphatase LPIN1 (LPIN1)
5. Eicosapentaenoyl-CoA + DG(18:4(6Z,9Z,12Z,15Z)/16:0/0:0) => Coenzyme A + TG(18:4(6Z,9Z,12Z,15Z)/16:0/20:5(5Z,8Z,11Z,14Z,17Z)); catalyst: Diacylglycerol O-acyltransferase 1 (DGAT1)

## Linked pathways
Glycolysis via Dihydroxyacetone phosphate

## References
PMID 18238778, PMID 21873652, PMID 16214399, PMID 8944226, PMID 24549054, PMID 7772607, PMID 14702039, PMID 17974005